MAGs_co_8030 (ParkinsonLab/ChickenGIT_modeling): TCA cycle I (prokaryotic)
Organism: an organism or community that the file does not name
8 reactions and 3 genes.

1. Itaconate:CoA ligase (ADP-forming) (rxn01731_c0), EC 6.2.1.5
   H+ + ATP + CoA + Itaconate <-> ADP + Phosphate + Itaconyl-CoA  (cytosol)
   Genes: MAGs_co_8030_fna29_9732_8635 and MAGs_co_8030_fna61_7229_6372

2. Succinate:CoA ligase (ADP-forming) (rxn00285_c0), EC 6.2.1.5
   ATP + CoA + Succinate <-> ADP + Phosphate + Succinyl-CoA  (cytosol)
   Genes: MAGs_co_8030_fna29_9732_8635 and MAGs_co_8030_fna61_7229_6372

3. fumarate reductase (rxn08527_c0), EC 1.3.5.1
   Fumarate + Menaquinol 8 -> Succinate + Menaquinone 8  (cytosol)

4. fumarate reductase complex (i.e. FRD, involved in anaerobic respiration, repressed in aerobic respiration) (rxn09272_c0), EC 1.3.5.1
   Succinate + Ubiquinone-8 -> Fumarate + Ubiquinol-8  (cytosol)
   Genes: MAGs_co_8030_fna2_61499_63103

5. fumarate reductase (rxn08528_c0), EC 1.3.5.1
   Fumarate + 2-Demethylmenaquinol 8 -> Succinate + 2-Demethylmenaquinone 8  (cytosol)

6. Succinic dehydrogenase (rxn09417_c0), EC 1.3.5.1
   Succinate + Ubiquinone-6 -> Fumarate + Ubiquinol-6  (cytosol)
   Genes: MAGs_co_8030_fna2_61499_63103

7. succinate dehydrogenase (menaquinol 7:0 proton) (rxn13706_c0), EC 1.3.5.1
   Fumarate [cytosol] + mql7 [extracellular space] <-> Succinate [cytosol] + Menaquinone 7 [extracellular space]

8. succinate dehydrogenase (methylmenaquinol 7: 0proton) (rxn13707_c0), EC 1.3.5.1
   Fumarate [cytosol] + methymenaquinol 7 [extracellular space] -> Succinate [cytosol] + methylmenaquinone 7 [extracellular space]

Genes: MAGs_co_8030_fna29_9732_8635, MAGs_co_8030_fna61_7229_6372, MAGs_co_8030_fna2_61499_63103